One subsystem of AGORA2 Staphylococcus aureus M0350, a genome-scale metabolic model of Staphylococcus aureus M0350, version 2.01: 5 reactions and 4 genes.

1. Propanoate:CoA ligase (AMP-forming) irreversible
   ATP + H+ + Propionate => Propinol adenylate + Diphosphate  (cytosol)
   Genes: UGU_RS15580

2. Propinol Adenylate:Coa Ligase (AMP-Forming) Ec:6.2.1.17 Ec:6.2.1.1
   Propinol adenylate + CoA <=> AMP + H+ + Propanoyl-CoA  (cytosol)
   Genes: UGU_RS15580

3. ATP:(R)-Glycerate 3-Phosphotransferase Ec:2.7.1.31
   ATP + D-glycerate => 3-Phospho-D-glycerate + ADP + H+  (cytosol)
   Genes: UGU_RS10525 or UGU_RS05605

4. Isocitrate:NADP+ Oxidoreductase (Decarboxylating) Ec:1.1.1.42
   Isocitrate + NADP+ <=> oxalatosuccinate(3-) + H+ + NADPH  (cytosol)
   Genes: UGU_RS15390

5. Oxalosuccinate:NADP+ Oxidoreductase (Decarboxylating) Ec:1.1.1.42
   oxalatosuccinate(3-) + H+ => 2-Oxoglutarate + CO2  (cytosol)
   Genes: UGU_RS15390

Subsystem: Unassigned